Escherichia coli str. K-12 substr. MG1655 (BT287/gem_fork): Glycerophospholipid Metabolism (part 1 of 2)
Organism: Escherichia coli
246 reactions and 24 genes.

1. Glycerophosphodiester phosphodiesterase (Glycerophosphocholine) (GPDDA1), EC 3.1.4.2, 3.1.4.46
   Sn-Glycero-3-phosphocholine + H2O -> Choline + Glycerol 3-phosphate + H+  (cytosol)
   Genes: ugpQ [b3449]

2. Phosphatidylglycerol synthase (n-C18:0) (PGSA180), EC 2.7.8.5
   CDP-1,2-dioctadecanoylglycerol + Glycerol 3-phosphate -> CMP + H+ + Phosphatidylglycerophosphate (dioctadecanoyl, n-C18:0)  (cytosol)
   Genes: pgsA [b1912]

3. Phosphatidylglycerol phosphate phosphatase (n-C18:0) (PGPP180), EC 3.1.3.27
   H2O + Phosphatidylglycerophosphate (dioctadecanoyl, n-C18:0) -> Phosphatidylglycerol (dioctadecanoyl, n-C18:0) + Phosphate  (cytosol)
   Genes: pgpA [b0418] or pgpB [b1278]

4. Lysophospholipase L2 (acyltransferase, 2-acyl-glycerophosphoglycerol, n-C18:0) (LPLIPAL2ATG180)
   2-Acyl-sn-glycero-3-phosphoglycerol (n-C18:0) + Phosphatidylglycerol (dioctadecanoyl, n-C18:0) -> Acyl phosphatidylglycerol (n-C18:0) + Glycerophosphoglycerol  (cytosol)
   Genes: pldB [b3825]

5. Glycerophosphodiester phosphodiesterase (Glycerophosphoglycerol) (GPDDA4), EC 3.1.4.46
   Glycerophosphoglycerol + H2O -> Glycerol 3-phosphate + Glycerol + H+  (cytosol)
   Genes: ugpQ [b3449]

6. Glycerol-3-phosphate acyltransferase (C14:1) (G3PAT141), EC 2.3.1.15
   Glycerol 3-phosphate + Cis-tetradec-7-enoyl-[acyl-carrier protein] (n-C14:1) -> 1-tetradec-7-enoyl-sn-glycerol 3-phosphate + Acyl carrier protein  (cytosol)
   Genes: acpP [b1094] and plsB [b4041]

7. 1-tetradec-7-enoyl-sn-glycerol 3-phosphate O-acyltransferase (n-C14:1) (AGPAT141), EC 2.3.1.51
   1-tetradec-7-enoyl-sn-glycerol 3-phosphate + Cis-tetradec-7-enoyl-[acyl-carrier protein] (n-C14:1) -> Acyl carrier protein + 1,2-ditetradec-7-enoyl-sn-glycerol 3-phosphate  (cytosol)
   Genes: plsC [b3018]

8. CDP-diacylglycerol synthetase (n-C14:1) (DASYN141), EC 2.7.7.41
   CTP + H+ + 1,2-ditetradec-7-enoyl-sn-glycerol 3-phosphate -> CDP-1,2-ditetradec-7-enoylglycerol + Diphosphate  (cytosol)
   Genes: cdsA [b0175]

9. CDP-Diacylglycerol pyrophostatase (n-C14:1) (CDAPPA141), EC 3.6.1.26
   CDP-1,2-ditetradec-7-enoylglycerol + H2O -> CMP + 2 H+ + 1,2-ditetradec-7-enoyl-sn-glycerol 3-phosphate  (cytosol)
   Genes: cdh [b3918]

10. Phosphatidate phosphatase (n-C14:1) (PAPA141)
   H2O + 1,2-ditetradec-7-enoyl-sn-glycerol 3-phosphate -> 1,2-Diacyl-sn-glycerol (ditetradec-7-enoyl, n-C14:1) + Phosphate  (cytosol)
   Genes: pgpB [b1278]

11. Diacylglycerol kinase (n-C14:1) (DAGK141)
   1,2-Diacyl-sn-glycerol (ditetradec-7-enoyl, n-C14:1) + ATP -> ADP + H+ + 1,2-ditetradec-7-enoyl-sn-glycerol 3-phosphate  (cytosol)
   Genes: dgkA [b4042]

12. Phosphatidylglycerol synthase (n-C14:1) (PGSA141)
   CDP-1,2-ditetradec-7-enoylglycerol + Glycerol 3-phosphate -> CMP + H+ + Phosphatidylglycerophosphate (ditetradec-7-enoyl, n-C14:1)  (cytosol)
   Genes: pgsA [b1912]

13. Phosphatidylglycerol phosphate phosphatase (n-C14:1) (PGPP141)
   H2O + Phosphatidylglycerophosphate (ditetradec-7-enoyl, n-C14:1) -> Phosphatidylglycerol (ditetradec-7-enoyl, n-C14:1) + Phosphate  (cytosol)
   Genes: pgpA [b0418] or pgpB [b1278]

14. Lysophospholipase L2 (acyltransferase, 2-acyl-glycerophosphoglycerol, n-C14:1) (LPLIPAL2ATG141)
   2-Acyl-sn-glycero-3-phosphoglycerol (n-C14:1) + Phosphatidylglycerol (ditetradec-7-enoyl, n-C14:1) -> Acyl phosphatidylglycerol (n-C14:1) + Glycerophosphoglycerol  (cytosol)
   Genes: pldB [b3825]

15. Lysophospholipase L2 (acyltransferase, 2-acyl-glycerophosphoethanolamine, n-C14:1) (LPLIPAL2ATE141)
   2-Acyl-sn-glycero-3-phosphoethanolamine (n-C14:1) + Phosphatidylglycerol (ditetradec-7-enoyl, n-C14:1) -> Acyl phosphatidylglycerol (n-C14:1) + Sn-Glycero-3-phosphoethanolamine  (cytosol)
   Genes: pldB [b3825]

16. Glycerophosphodiester phosphodiesterase (Glycerophosphoethanolamine) (GPDDA2), EC 3.1.4.2, 3.1.4.46
   Sn-Glycero-3-phosphoethanolamine + H2O -> Ethanolamine + Glycerol 3-phosphate + H+  (cytosol)
   Genes: ugpQ [b3449]

17. Glycerol-3-phosphate acyltransferase (C18:1) (G3PAT181), EC 2.3.1.15
   Glycerol 3-phosphate + Cis-octadec-11-enoyl-[acyl-carrier protein] (n-C18:1) -> 1-octadec-11-enoyl-sn-glycerol 3-phosphate + Acyl carrier protein  (cytosol)
   Genes: acpP [b1094] and plsB [b4041]

18. 1-octadec-7-enoyl-sn-glycerol 3-phosphate O-acyltransferase (n-C18:1) (AGPAT181), EC 2.3.1.51
   1-octadec-11-enoyl-sn-glycerol 3-phosphate + Cis-octadec-11-enoyl-[acyl-carrier protein] (n-C18:1) -> Acyl carrier protein + 1,2-dioctadec-11-enoyl-sn-glycerol 3-phosphate  (cytosol)
   Genes: plsC [b3018]

19. CDP-diacylglycerol synthetase (n-C18:1) (DASYN181), EC 2.7.7.41
   CTP + H+ + 1,2-dioctadec-11-enoyl-sn-glycerol 3-phosphate -> CDP-1,2-dioctadec-11-enoylglycerol + Diphosphate  (cytosol)
   Genes: cdsA [b0175]

20. CDP-Diacylglycerol pyrophostatase (n-C18:1) (CDAPPA181), EC 3.6.1.26
   CDP-1,2-dioctadec-11-enoylglycerol + H2O -> CMP + 2 H+ + 1,2-dioctadec-11-enoyl-sn-glycerol 3-phosphate  (cytosol)
   Genes: cdh [b3918]

21. Phosphatidate phosphatase (n-C18:1) (PAPA181)
   H2O + 1,2-dioctadec-11-enoyl-sn-glycerol 3-phosphate -> 1,2-Diacyl-sn-glycerol (dioctadec-11-enoyl, n-C18:1) + Phosphate  (cytosol)
   Genes: pgpB [b1278]

22. Diacylglycerol kinase (n-C18:1) (DAGK181)
   1,2-Diacyl-sn-glycerol (dioctadec-11-enoyl, n-C18:1) + ATP -> ADP + H+ + 1,2-dioctadec-11-enoyl-sn-glycerol 3-phosphate  (cytosol)
   Genes: dgkA [b4042]

23. Phosphatidylglycerol synthase (n-C18:1) (PGSA181), EC 2.7.8.5
   CDP-1,2-dioctadec-11-enoylglycerol + Glycerol 3-phosphate -> CMP + H+ + Phosphatidylglycerophosphate (dioctadec-11-enoyl, n-C18:1)  (cytosol)
   Genes: pgsA [b1912]

24. Phosphatidylglycerol phosphate phosphatase (n-C18:1) (PGPP181), EC 3.1.3.27
   H2O + Phosphatidylglycerophosphate (dioctadec-11-enoyl, n-C18:1) -> Phosphatidylglycerol (dioctadec-11-enoyl, n-C18:1) + Phosphate  (cytosol)
   Genes: pgpB [b1278] or pgpA [b0418]

25. Lysophospholipase L2 (acyltransferase, 2-acyl-glycerophosphoglycerol, n-C18:1) (LPLIPAL2ATG181)
   2-Acyl-sn-glycero-3-phosphoglycerol (n-C18:1) + Phosphatidylglycerol (dioctadec-11-enoyl, n-C18:1) -> Acyl phosphatidylglycerol (n-C18:1) + Glycerophosphoglycerol  (cytosol)
   Genes: pldB [b3825]

26. Lysophospholipase L2 (acyltransferase, 2-acyl-glycerophosphoethanolamine, n-C18:1) (LPLIPAL2ATE181)
   2-Acyl-sn-glycero-3-phosphoethanolamine (n-C18:1) + Phosphatidylglycerol (dioctadec-11-enoyl, n-C18:1) -> Acyl phosphatidylglycerol (n-C18:1) + Sn-Glycero-3-phosphoethanolamine  (cytosol)
   Genes: pldB [b3825]

27. Cyclopropane fatty acid synthase (Phosphatidylglycerol, n-C18:0) (CFAS180G), EC 2.1.1.79
   2 S-Adenosyl-L-methionine + Phosphatidylglycerol (dioctadec-11-enoyl, n-C18:1) -> 2 S-Adenosyl-L-homocysteine + Cyclopropane phosphatidylglycerol (dioctadec-11,12-cyclo-anoyl, n-C18:0 cyclo) + 2 H+  (cytosol)
   Genes: cfa [b1661]

28. Phosphatidylserine syntase (n-C18:1) (PSSA181), EC 2.7.8.8
   CDP-1,2-dioctadec-11-enoylglycerol + L-Serine -> CMP + H+ + Phosphatidylserine (dioctadec-11-enoyl, n-C18:1)  (cytosol)
   Genes: pssA [b2585]

29. Phosphatidylserine decarboxylase (n-C18:1) (PSD181), EC 4.1.1.65
   H+ + Phosphatidylserine (dioctadec-11-enoyl, n-C18:1) -> CO2 + Phosphatidylethanolamine (dioctadec-11-enoyl, n-C18:1)  (cytosol)
   Genes: psd [b4160]

30. Cyclopropane fatty acid synthase (Phosphatidylethanolamine, n-C18:0) (CFAS180E), EC 2.1.1.79
   2 S-Adenosyl-L-methionine + Phosphatidylethanolamine (dioctadec-11-enoyl, n-C18:1) -> 2 S-Adenosyl-L-homocysteine + Cyclopropane phosphatidylethanolamine (dioctadec-11,12-cyclo-anoyl, n-C18:0 cyclo) + 2 H+  (cytosol)
   Genes: cfa [b1661]

31. Glycerol-3-phosphate acyltransferase (C14:0) (G3PAT140), EC 2.3.1.15
   Glycerol 3-phosphate + Myristoyl-ACP (n-C14:0ACP) -> 1-tetradecanoyl-sn-glycerol 3-phosphate + Acyl carrier protein  (cytosol)
   Genes: acpP [b1094] and plsB [b4041]

32. 1-tetradecanoyl-sn-glycerol 3-phosphate O-acyltransferase (n-C14:0) (AGPAT140), EC 2.3.1.51
   1-tetradecanoyl-sn-glycerol 3-phosphate + Myristoyl-ACP (n-C14:0ACP) -> Acyl carrier protein + 1,2-ditetradecanoyl-sn-glycerol 3-phosphate  (cytosol)
   Genes: plsC [b3018]

33. CDP-diacylglycerol synthetase (n-C14:0) (DASYN140), EC 2.7.7.41
   CTP + H+ + 1,2-ditetradecanoyl-sn-glycerol 3-phosphate -> CDP-1,2-ditetradecanoylglycerol + Diphosphate  (cytosol)
   Genes: cdsA [b0175]

34. Phosphatidylserine syntase (n-C14:0) (PSSA140)
   CDP-1,2-ditetradecanoylglycerol + L-Serine -> CMP + H+ + Phosphatidylserine (ditetradecanoyl, n-C14:0)  (cytosol)
   Genes: pssA [b2585]

35. Phosphatidylserine decarboxylase (n-C14:0) (PSD140)
   H+ + Phosphatidylserine (ditetradecanoyl, n-C14:0) -> CO2 + Phosphatidylethanolamine (ditetradecanoyl, n-C14:0)  (cytosol)
   Genes: psd [b4160]

36. CDP-Diacylglycerol pyrophostatase (n-C14:0) (CDAPPA140), EC 3.6.1.26
   CDP-1,2-ditetradecanoylglycerol + H2O -> CMP + 2 H+ + 1,2-ditetradecanoyl-sn-glycerol 3-phosphate  (cytosol)
   Genes: cdh [b3918]

37. Phosphatidate phosphatase (n-C14:0) (PAPA140)
   H2O + 1,2-ditetradecanoyl-sn-glycerol 3-phosphate -> 1,2-Diacyl-sn-glycerol (ditetradecanoyl, n-C14:0) + Phosphate  (cytosol)
   Genes: pgpB [b1278]

38. Diacylglycerol kinase (n-C14:0) (DAGK140)
   1,2-Diacyl-sn-glycerol (ditetradecanoyl, n-C14:0) + ATP -> ADP + H+ + 1,2-ditetradecanoyl-sn-glycerol 3-phosphate  (cytosol)
   Genes: dgkA [b4042]

39. Phosphatidylglycerol synthase (n-C14:0) (PGSA140)
   CDP-1,2-ditetradecanoylglycerol + Glycerol 3-phosphate -> CMP + H+ + Phosphatidylglycerophosphate (ditetradecanoyl, n-C14:0)  (cytosol)
   Genes: pgsA [b1912]

40. Phosphatidylglycerol phosphate phosphatase (n-C14:0) (PGPP140)
   H2O + Phosphatidylglycerophosphate (ditetradecanoyl, n-C14:0) -> Phosphatidylglycerol (ditetradecanoyl, n-C14:0) + Phosphate  (cytosol)
   Genes: pgpA [b0418] or pgpB [b1278]

41. Lysophospholipase L2 (acyltransferase, 2-acyl-glycerophosphoglycerol, n-C14:0) (LPLIPAL2ATG140)
   2-Acyl-sn-glycero-3-phosphoglycerol (n-C14:0) + Phosphatidylglycerol (ditetradecanoyl, n-C14:0) -> Acyl phosphatidylglycerol (n-C14:0) + Glycerophosphoglycerol  (cytosol)
   Genes: pldB [b3825]

42. Lysophospholipase L2 (acyltransferase, 2-acyl-glycerophosphoethanolamine, n-C14:0) (LPLIPAL2ATE140)
   2-Acyl-sn-glycero-3-phosphoethanolamine (n-C14:0) + Phosphatidylglycerol (ditetradecanoyl, n-C14:0) -> Acyl phosphatidylglycerol (n-C14:0) + Sn-Glycero-3-phosphoethanolamine  (cytosol)
   Genes: pldB [b3825]

43. Glycerol-3-phosphate acyltransferase (C16:0) (G3PAT160), EC 2.3.1.15
   Glycerol 3-phosphate + Palmitoyl-ACP (n-C16:0ACP) -> 1-hexadecanoyl-sn-glycerol 3-phosphate + Acyl carrier protein  (cytosol)
   Genes: acpP [b1094] and plsB [b4041]

44. 1-hexadecanoyl-sn-glycerol 3-phosphate O-acyltransferase (n-C16:0) (AGPAT160), EC 2.3.1.51
   1-hexadecanoyl-sn-glycerol 3-phosphate + Palmitoyl-ACP (n-C16:0ACP) -> Acyl carrier protein + 1,2-dihexadecanoyl-sn-glycerol 3-phosphate  (cytosol)
   Genes: plsC [b3018]

45. CDP-diacylglycerol synthetase (n-C16:0) (DASYN160), EC 2.7.7.41
   CTP + H+ + 1,2-dihexadecanoyl-sn-glycerol 3-phosphate -> CDP-1,2-dihexadecanoylglycerol + Diphosphate  (cytosol)
   Genes: cdsA [b0175]

46. CDP-Diacylglycerol pyrophostatase (n-C16:0) (CDAPPA160), EC 3.6.1.26
   CDP-1,2-dihexadecanoylglycerol + H2O -> CMP + 2 H+ + 1,2-dihexadecanoyl-sn-glycerol 3-phosphate  (cytosol)
   Genes: cdh [b3918]

47. Phosphatidate phosphatase (n-C16:0) (PAPA160), EC 3.1.3.4
   H2O + 1,2-dihexadecanoyl-sn-glycerol 3-phosphate -> 1,2-Diacyl-sn-glycerol (dihexadecanoyl, n-C16:0) + Phosphate  (cytosol)
   Genes: pgpB [b1278]

48. Diacylglycerol kinase (n-C16:0) (DAGK160), EC 2.7.1.107
   1,2-Diacyl-sn-glycerol (dihexadecanoyl, n-C16:0) + ATP -> ADP + H+ + 1,2-dihexadecanoyl-sn-glycerol 3-phosphate  (cytosol)
   Genes: dgkA [b4042]

49. Phosphatidylglycerol synthase (n-C16:0) (PGSA160), EC 2.7.8.5
   CDP-1,2-dihexadecanoylglycerol + Glycerol 3-phosphate -> CMP + H+ + Phosphatidylglycerophosphate (dihexadecanoyl, n-C16:0)  (cytosol)
   Genes: pgsA [b1912]

50. Phosphatidylglycerol phosphate phosphatase (n-C16:0) (PGPP160), EC 3.1.3.27
   H2O + Phosphatidylglycerophosphate (dihexadecanoyl, n-C16:0) -> Phosphatidylglycerol (dihexadecanoyl, n-C16:0) + Phosphate  (cytosol)
   Genes: pgpA [b0418] or pgpB [b1278]

51. Lysophospholipase L2 (acyltransferase, 2-acyl-glycerophosphoglycerol, n-C16:0) (LPLIPAL2ATG160)
   2-Acyl-sn-glycero-3-phosphoglycerol (n-C16:0) + Phosphatidylglycerol (dihexadecanoyl, n-C16:0) -> Acyl phosphatidylglycerol (n-C16:0) + Glycerophosphoglycerol  (cytosol)
   Genes: pldB [b3825]

52. Lysophospholipase L2 (acyltransferase, 2-acyl-glycerophosphoethanolamine, n-C16:0) (LPLIPAL2ATE160)
   2-Acyl-sn-glycero-3-phosphoethanolamine (n-C16:0) + Phosphatidylglycerol (dihexadecanoyl, n-C16:0) -> Acyl phosphatidylglycerol (n-C16:0) + Sn-Glycero-3-phosphoethanolamine  (cytosol)
   Genes: pldB [b3825]

53. Phosphatidylserine syntase (n-C16:0) (PSSA160), EC 2.7.8.8
   CDP-1,2-dihexadecanoylglycerol + L-Serine -> CMP + H+ + Phosphatidylserine (dihexadecanoyl, n-C16:0)  (cytosol)
   Genes: pssA [b2585]

54. Phosphatidylserine decarboxylase (n-C16:0) (PSD160), EC 4.1.1.65
   H+ + Phosphatidylserine (dihexadecanoyl, n-C16:0) -> CO2 + Phosphatidylethanolamine (dihexadecanoyl, n-C16:0)  (cytosol)
   Genes: psd [b4160]

55. Glycerol-3-phosphate acyltransferase (C16:1) (G3PAT161), EC 2.3.1.15
   Glycerol 3-phosphate + Cis-hexadec-9-enoyl-[acyl-carrier protein] (n-C16:1) -> 1-hexadec-9-enoyl-sn-glycerol 3-phosphate + Acyl carrier protein  (cytosol)
   Genes: acpP [b1094] and plsB [b4041]

56. 1-hexadec-7-enoyl-sn-glycerol 3-phosphate O-acyltransferase (n-C16:1) (AGPAT161), EC 2.3.1.51
   1-hexadec-9-enoyl-sn-glycerol 3-phosphate + Cis-hexadec-9-enoyl-[acyl-carrier protein] (n-C16:1) -> Acyl carrier protein + 1,2-dihexadec-9-enoyl-sn-glycerol 3-phosphate  (cytosol)
   Genes: plsC [b3018]

57. CDP-diacylglycerol synthetase (n-C16:1) (DASYN161), EC 2.7.7.41
   CTP + H+ + 1,2-dihexadec-9-enoyl-sn-glycerol 3-phosphate -> CDP-1,2-dihexadec-9-enoylglycerol + Diphosphate  (cytosol)
   Genes: cdsA [b0175]

58. CDP-Diacylglycerol pyrophostatase (n-C16:1) (CDAPPA161), EC 3.6.1.26
   CDP-1,2-dihexadec-9-enoylglycerol + H2O -> CMP + 2 H+ + 1,2-dihexadec-9-enoyl-sn-glycerol 3-phosphate  (cytosol)
   Genes: cdh [b3918]

59. Phosphatidate phosphatase (n-C16:1) (PAPA161)
   H2O + 1,2-dihexadec-9-enoyl-sn-glycerol 3-phosphate -> 1,2-Diacyl-sn-glycerol (dihexadec-9-enoyl, n-C16:1) + Phosphate  (cytosol)
   Genes: pgpB [b1278]

60. Diacylglycerol kinase (n-C16:1) (DAGK161)
   1,2-Diacyl-sn-glycerol (dihexadec-9-enoyl, n-C16:1) + ATP -> ADP + H+ + 1,2-dihexadec-9-enoyl-sn-glycerol 3-phosphate  (cytosol)
   Genes: dgkA [b4042]

61. Phosphatidylserine syntase (n-C16:1) (PSSA161), EC 2.7.8.8
   CDP-1,2-dihexadec-9-enoylglycerol + L-Serine -> CMP + H+ + Phosphatidylserine (dihexadec-9-enoyl, n-C16:1)  (cytosol)
   Genes: pssA [b2585]

62. Phosphatidylserine decarboxylase (n-C16:1) (PSD161), EC 4.1.1.65
   H+ + Phosphatidylserine (dihexadec-9-enoyl, n-C16:1) -> CO2 + Phosphatidylethanolamine (dihexadec-9enoyl, n-C16:1)  (cytosol)
   Genes: psd [b4160]

63. Cyclopropane fatty acid synthase (Phosphatidylethanolamine, n-C16:0) (CFAS160E), EC 2.1.1.79
   2 S-Adenosyl-L-methionine + Phosphatidylethanolamine (dihexadec-9enoyl, n-C16:1) -> 2 S-Adenosyl-L-homocysteine + Cyclopropane phosphatidylethanolamine (dihexadec-9,10-cyclo-anoyl, n-C16:0 cyclo) + 2 H+  (cytosol)
   Genes: cfa [b1661]

64. Phosphatidylglycerol synthase (n-C16:1) (PGSA161), EC 2.7.8.5
   CDP-1,2-dihexadec-9-enoylglycerol + Glycerol 3-phosphate -> CMP + H+ + Phosphatidylglycerophosphate (dihexadec-9-enoyl, n-C16:1)  (cytosol)
   Genes: pgsA [b1912]

65. Phosphatidylglycerol phosphate phosphatase (n-C16:1) (PGPP161), EC 3.1.3.27
   H2O + Phosphatidylglycerophosphate (dihexadec-9-enoyl, n-C16:1) -> Phosphatidylglycerol (dihexadec-9-enoyl, n-C16:1) + Phosphate  (cytosol)
   Genes: pgpA [b0418] or pgpB [b1278]

66. Cyclopropane fatty acid synthase (Phosphatidylglycerol, n-C16:0) (CFAS160G), EC 2.1.1.79
   2 S-Adenosyl-L-methionine + Phosphatidylglycerol (dihexadec-9-enoyl, n-C16:1) -> 2 S-Adenosyl-L-homocysteine + Cyclopropane phosphatidylglycerol (dihexadec-9,10-cyclo-anoyl, n-C16:0 cyclo) + 2 H+  (cytosol)
   Genes: cfa [b1661]

67. Lysophospholipase L2 (acyltransferase, 2-acyl-glycerophosphoglycerol, n-C16:1) (LPLIPAL2ATG161)
   2-Acyl-sn-glycero-3-phosphoglycerol (n-C16:1) + Phosphatidylglycerol (dihexadec-9-enoyl, n-C16:1) -> Acyl phosphatidylglycerol (n-C16:1) + Glycerophosphoglycerol  (cytosol)
   Genes: pldB [b3825]

68. Lysophospholipase L2 (acyltransferase, 2-acyl-glycerophosphoethanolamine, n-C16:1) (LPLIPAL2ATE161)
   2-Acyl-sn-glycero-3-phosphoethanolamine (n-C16:1) + Phosphatidylglycerol (dihexadec-9-enoyl, n-C16:1) -> Acyl phosphatidylglycerol (n-C16:1) + Sn-Glycero-3-phosphoethanolamine  (cytosol)
   Genes: pldB [b3825]

69. Glycerol-3-phosphate acyltransferase (C18:0) (G3PAT180), EC 2.3.1.15
   Glycerol 3-phosphate + Octadecanoyl-ACP (n-C18:0ACP) -> 1-octadecanoyl-sn-glycerol 3-phosphate + Acyl carrier protein  (cytosol)
   Genes: acpP [b1094] and plsB [b4041]

70. 1-octadecanoyl-sn-glycerol 3-phosphate O-acyltransferase (n-C18:0) (AGPAT180), EC 2.3.1.51
   1-octadecanoyl-sn-glycerol 3-phosphate + Octadecanoyl-ACP (n-C18:0ACP) -> Acyl carrier protein + 1,2-dioctadecanoyl-sn-glycerol 3-phosphate  (cytosol)
   Genes: plsC [b3018]

71. CDP-diacylglycerol synthetase (n-C18:0) (DASYN180), EC 2.7.7.41
   CTP + H+ + 1,2-dioctadecanoyl-sn-glycerol 3-phosphate -> CDP-1,2-dioctadecanoylglycerol + Diphosphate  (cytosol)
   Genes: cdsA [b0175]

72. Phosphatidylserine syntase (n-C18:0) (PSSA180), EC 2.7.8.8
   CDP-1,2-dioctadecanoylglycerol + L-Serine -> CMP + H+ + Phosphatidylserine (dioctadecanoyl, n-C18:0)  (cytosol)
   Genes: pssA [b2585]

73. Phosphatidylserine decarboxylase (n-C18:0) (PSD180), EC 4.1.1.65
   H+ + Phosphatidylserine (dioctadecanoyl, n-C18:0) -> CO2 + Phosphatidylethanolamine (dioctadecanoyl, n-C18:0)  (cytosol)
   Genes: psd [b4160]

74. CDP-Diacylglycerol pyrophostatase (n-C18:0) (CDAPPA180), EC 3.6.1.26
   CDP-1,2-dioctadecanoylglycerol + H2O -> CMP + 2 H+ + 1,2-dioctadecanoyl-sn-glycerol 3-phosphate  (cytosol)
   Genes: cdh [b3918]

75. Phosphatidate phosphatase (n-C18:0) (PAPA180)
   H2O + 1,2-dioctadecanoyl-sn-glycerol 3-phosphate -> 1,2-Diacyl-sn-glycerol (dioctadecanoyl, n-C18:0) + Phosphate  (cytosol)
   Genes: pgpB [b1278]

76. Diacylglycerol kinase (n-C18:0) (DAGK180)
   1,2-Diacyl-sn-glycerol (dioctadecanoyl, n-C18:0) + ATP -> ADP + H+ + 1,2-dioctadecanoyl-sn-glycerol 3-phosphate  (cytosol)
   Genes: dgkA [b4042]

77. Glycerol-3-phosphate acyltransferase (C12:0) (G3PAT120), EC 2.3.1.15
   Dodecanoyl-ACP (n-C12:0ACP) + Glycerol 3-phosphate -> 1-dodecanoyl-sn-glycerol 3-phosphate + Acyl carrier protein  (cytosol)
   Genes: acpP [b1094] and plsB [b4041]

78. 1-tetradecanoyl-sn-glycerol 3-phosphate O-acyltransferase (n-C12:0) (AGPAT120), EC 2.3.1.51
   1-dodecanoyl-sn-glycerol 3-phosphate + Dodecanoyl-ACP (n-C12:0ACP) -> Acyl carrier protein + 1,2-didodecanoyl-sn-glycerol 3-phosphate  (cytosol)
   Genes: plsC [b3018]

79. CDP-diacylglycerol synthetase (n-C12:0) (DASYN120), EC 2.7.7.41
   CTP + H+ + 1,2-didodecanoyl-sn-glycerol 3-phosphate -> CDP-1,2-didodecanoylglycerol + Diphosphate  (cytosol)
   Genes: cdsA [b0175]

80. CDP-Diacylglycerol pyrophostatase (n-C12:0) (CDAPPA120), EC 3.6.1.26
   CDP-1,2-didodecanoylglycerol + H2O -> CMP + 2 H+ + 1,2-didodecanoyl-sn-glycerol 3-phosphate  (cytosol)
   Genes: cdh [b3918]

81. Phosphatidate phosphatase (n-C12:0) (PAPA120)
   H2O + 1,2-didodecanoyl-sn-glycerol 3-phosphate -> 1,2-Diacyl-sn-glycerol (didodecanoyl, n-C12:0) + Phosphate  (cytosol)
   Genes: pgpB [b1278]

82. Diacylglycerol kinase (n-C12:0) (DAGK120)
   1,2-Diacyl-sn-glycerol (didodecanoyl, n-C12:0) + ATP -> ADP + H+ + 1,2-didodecanoyl-sn-glycerol 3-phosphate  (cytosol)
   Genes: dgkA [b4042]

83. Phosphatidylserine syntase (n-C12:0) (PSSA120), EC 2.7.8.8
   CDP-1,2-didodecanoylglycerol + L-Serine -> CMP + H+ + Phosphatidylserine (didodecanoyl, n-C12:0)  (cytosol)
   Genes: pssA [b2585]

84. Phosphatidylserine decarboxylase (n-C12:0) (PSD120), EC 4.1.1.65
   H+ + Phosphatidylserine (didodecanoyl, n-C12:0) -> CO2 + Phosphatidylethanolamine (didodecanoyl, n-C12:0)  (cytosol)
   Genes: psd [b4160]

85. Phosphatidylglycerol synthase (n-C12:0) (PGSA120), EC 2.7.8.5
   CDP-1,2-didodecanoylglycerol + Glycerol 3-phosphate -> CMP + H+ + Phosphatidylglycerophosphate (didodecanoyl, n-C12:0)  (cytosol)
   Genes: pgsA [b1912]

86. Phosphatidylglycerol phosphate phosphatase (n-C14:0) (PGPP120), EC 3.1.3.27
   H2O + Phosphatidylglycerophosphate (didodecanoyl, n-C12:0) -> Phosphatidylglycerol (didodecanoyl, n-C12:0) + Phosphate  (cytosol)
   Genes: pgpA [b0418] or pgpB [b1278]

87. Lysophospholipase L2 (acyltransferase, 2-acyl-glycerophosphoglycerol, n-C12:0) (LPLIPAL2ATG120)
   2-Acyl-sn-glycero-3-phosphoglycerol (n-C12:0) + Phosphatidylglycerol (didodecanoyl, n-C12:0) -> Acyl phosphatidylglycerol (n-C12:0) + Glycerophosphoglycerol  (cytosol)
   Genes: pldB [b3825]

88. Lysophospholipase L2 (acyltransferase, 2-acyl-glycerophosphoethanolamine, n-C12:0) (LPLIPAL2ATE120)
   2-Acyl-sn-glycero-3-phosphoethanolamine (n-C12:0) + Phosphatidylglycerol (didodecanoyl, n-C12:0) -> Acyl phosphatidylglycerol (n-C12:0) + Sn-Glycero-3-phosphoethanolamine  (cytosol)
   Genes: pldB [b3825]

89. Acyl-phosphate:glycerol-3-phosphate acyltransferase (C16:0) (APG3PAT160)
   Glycerol 3-phosphate + Hexadecanoyl-phosphate (n-C16:0) -> 1-hexadecanoyl-sn-glycerol 3-phosphate + H+ + Phosphate  (cytosol)
   Genes: plsY [b3059]

90. Acyl-phosphate:glycerol-3-phosphate acyltransferase (C16:1) (APG3PAT161)
   Glycerol 3-phosphate + Hexadecanoyl-phosphate (n-C16:1) -> 1-hexadec-9-enoyl-sn-glycerol 3-phosphate + H+ + Phosphate  (cytosol)
   Genes: plsY [b3059]

91. Acyl-phosphate:glycerol-3-phosphate acyltransferase (C18:0) (APG3PAT180)
   Glycerol 3-phosphate + Octadecanoyl-phosphate (n-C18:0) -> 1-octadecanoyl-sn-glycerol 3-phosphate + H+ + Phosphate  (cytosol)
   Genes: plsY [b3059]

92. Acyl-phosphate:glycerol-3-phosphate acyltransferase (C12:0) (APG3PAT120)
   Dodecanoly-phosphate (n-C12:0) + Glycerol 3-phosphate -> 1-dodecanoyl-sn-glycerol 3-phosphate + H+ + Phosphate  (cytosol)
   Genes: plsY [b3059]

93. Acyl-phosphate:glycerol-3-phosphate acyltransferase (C14:0) (APG3PAT140)
   Glycerol 3-phosphate + Tetradecanoyl-phosphate (n-C14:0) -> 1-tetradecanoyl-sn-glycerol 3-phosphate + H+ + Phosphate  (cytosol)
   Genes: plsY [b3059]

94. Acyl-phosphate:glycerol-3-phosphate acyltransferase (C14:1) (APG3PAT141)
   Glycerol 3-phosphate + Tetradecanoyl-phosphate (n-C14:1) -> 1-tetradec-7-enoyl-sn-glycerol 3-phosphate + H+ + Phosphate  (cytosol)
   Genes: plsY [b3059]

95. Acyl-phosphate:glycerol-3-phosphate acyltransferase (C18:1) (APG3PAT181)
   Glycerol 3-phosphate + Octadecanoyl-phosphate (n-C18:1) -> 1-octadec-11-enoyl-sn-glycerol 3-phosphate + H+ + Phosphate  (cytosol)
   Genes: plsY [b3059]

96. Phosphatidylserine syntase (n-C14:1) (PSSA141)
   CDP-1,2-ditetradec-7-enoylglycerol + L-Serine -> CMP + H+ + Phosphatidylserine (ditetradec-7-enoyl, n-C14:1)  (cytosol)
   Genes: pssA [b2585]

97. Phosphatidylserine decarboxylase (n-C14:1) (PSD141)
   H+ + Phosphatidylserine (ditetradec-7-enoyl, n-C14:1) -> CO2 + Phosphatidylethanolamine (ditetradec-7-enoyl, n-C14:1)  (cytosol)
   Genes: psd [b4160]

98. Lysophospholipase L2 (acyltransferase, 2-acyl-glycerophosphoethanolamine, n-C18:0) (LPLIPAL2ATE180)
   2-Acyl-sn-glycero-3-phosphoethanolamine (n-C18:0) + Phosphatidylglycerol (dioctadecanoyl, n-C18:0) -> Acyl phosphatidylglycerol (n-C18:0) + Sn-Glycero-3-phosphoethanolamine  (cytosol)
   Genes: pldB [b3825]

99. Glycerophosphodiester phosphodiesterase (Glycerophosphoinositol) (GPDDA5), EC 3.1.4.44
   Sn-Glycero-3-phospho-1-inositol + H2O -> Glycerol 3-phosphate + H+ + Myo-Inositol  (cytosol)
   Genes: ugpQ [b3449]

100. Glycerophosphodiester phosphodiesterase (Glycerophosphocholine) (GPDDA1pp), EC 3.1.4.2, 3.1.4.46
   Sn-Glycero-3-phosphocholine + H2O -> Choline + Glycerol 3-phosphate + H+  (periplasm)
   Genes: glpQ [b2239]

101. Glycerophosphodiester phosphodiesterase (Glycerophosphoinositol) (GPDDA5pp), EC 3.1.4.44
   Sn-Glycero-3-phospho-1-inositol + H2O -> Glycerol 3-phosphate + H+ + Myo-Inositol  (periplasm)
   Genes: glpQ [b2239]

102. Glycerophosphodiester phosphodiesterase (Glycerophosphoserine) (GPDDA3pp), EC 3.1.4.46
   Glycerophosphoserine + H2O -> Glycerol 3-phosphate + H+ + L-Serine  (periplasm)
   Genes: glpQ [b2239]

103. Lysophospholipase L2 (2-acylglycerophosphoethanolamine, n-C14:0) (LPLIPAL2E140)
   2-Acyl-sn-glycero-3-phosphoethanolamine (n-C14:0) + H2O -> Sn-Glycero-3-phosphoethanolamine + H+ + Tetradecanoate (n-C14:0)  (cytosol)
   Genes: pldB [b3825]

104. 2-acyl-glycerophospho-glycerol acyltransferase (n-C14:0) (2AGPGAT140)
   2-Acyl-sn-glycero-3-phosphoglycerol (n-C14:0) + ATP + Tetradecanoate (n-C14:0) -> AMP + Phosphatidylglycerol (ditetradecanoyl, n-C14:0) + Diphosphate  (cytosol)
   Genes: aas [b2836]

105. 2-acyl-glycerophospho-ethanolamine acyltransferase (n-C14:0) (2AGPEAT140)
   2-Acyl-sn-glycero-3-phosphoethanolamine (n-C14:0) + ATP + Tetradecanoate (n-C14:0) -> AMP + Phosphatidylethanolamine (ditetradecanoyl, n-C14:0) + Diphosphate  (cytosol)
   Genes: aas [b2836]

106. Lysophospholipase L2 (2-acylglycerophosphoethanolamine, n-C18:0) (LPLIPAL2E180), EC 3.1.1.5
   2-Acyl-sn-glycero-3-phosphoethanolamine (n-C18:0) + H2O -> Sn-Glycero-3-phosphoethanolamine + H+ + Octadecanoate (n-C18:0)  (cytosol)
   Genes: pldB [b3825]

107. 2-acyl-glycerophospho-glycerol acyltransferase (n-C18:0) (2AGPGAT180)
   2-Acyl-sn-glycero-3-phosphoglycerol (n-C18:0) + ATP + Octadecanoate (n-C18:0) -> AMP + Phosphatidylglycerol (dioctadecanoyl, n-C18:0) + Diphosphate  (cytosol)
   Genes: aas [b2836]

108. 2-acyl-glycerophospho-ethanolamine acyltransferase (n-C18:0) (2AGPEAT180), EC 2.3.1.40
   2-Acyl-sn-glycero-3-phosphoethanolamine (n-C18:0) + ATP + Octadecanoate (n-C18:0) -> AMP + Phosphatidylethanolamine (dioctadecanoyl, n-C18:0) + Diphosphate  (cytosol)
   Genes: aas [b2836]

109. Lysophospholipase L2 (2-acylglycerophosphoglycerol, n-C16:1) (LPLIPAL2G161)
   2-Acyl-sn-glycero-3-phosphoglycerol (n-C16:1) + H2O -> Glycerophosphoglycerol + H+ + Hexadecenoate (n-C16:1)  (cytosol)
   Genes: pldB [b3825]

110. 2-acyl-glycerophospho-glycerol acyltransferase (n-C16:1) (2AGPGAT161)
   2-Acyl-sn-glycero-3-phosphoglycerol (n-C16:1) + ATP + Hexadecenoate (n-C16:1) -> AMP + Phosphatidylglycerol (dihexadec-9-enoyl, n-C16:1) + Diphosphate  (cytosol)
   Genes: aas [b2836]

111. 2-acyl-glycerophospho-ethanolamine acyltransferase (n-C16:1) (2AGPEAT161)
   2-Acyl-sn-glycero-3-phosphoethanolamine (n-C16:1) + ATP + Hexadecenoate (n-C16:1) -> AMP + Phosphatidylethanolamine (dihexadec-9enoyl, n-C16:1) + Diphosphate  (cytosol)
   Genes: aas [b2836]

112. Lysophospholipase L2 (2-acylglycerophosphoglycerol, n-C18:1) (LPLIPAL2G181)
   2-Acyl-sn-glycero-3-phosphoglycerol (n-C18:1) + H2O -> Glycerophosphoglycerol + H+ + Octadecenoate (n-C18:1)  (cytosol)
   Genes: pldB [b3825]

113. 2-acyl-glycerophospho-glycerol acyltransferase (n-C18:1) (2AGPGAT181)
   2-Acyl-sn-glycero-3-phosphoglycerol (n-C18:1) + ATP + Octadecenoate (n-C18:1) -> AMP + Phosphatidylglycerol (dioctadec-11-enoyl, n-C18:1) + Diphosphate  (cytosol)
   Genes: aas [b2836]

114. 2-acyl-glycerophospho-ethanolamine acyltransferase (n-C18:1) (2AGPEAT181)
   2-Acyl-sn-glycero-3-phosphoethanolamine (n-C18:1) + ATP + Octadecenoate (n-C18:1) -> AMP + Phosphatidylethanolamine (dioctadec-11-enoyl, n-C18:1) + Diphosphate  (cytosol)
   Genes: aas [b2836]

115. Lysophospholipase L2 (2-acylglycerophosphoethanolamine, n-C14:1) (LPLIPAL2E141)
   2-Acyl-sn-glycero-3-phosphoethanolamine (n-C14:1) + H2O -> Sn-Glycero-3-phosphoethanolamine + H+ + Tetradecenoate (n-C14:1)  (cytosol)
   Genes: pldB [b3825]

116. 2-acyl-glycerophospho-glycerol acyltransferase (n-C14:1) (2AGPGAT141)
   2-Acyl-sn-glycero-3-phosphoglycerol (n-C14:1) + ATP + Tetradecenoate (n-C14:1) -> AMP + Phosphatidylglycerol (ditetradec-7-enoyl, n-C14:1) + Diphosphate  (cytosol)
   Genes: aas [b2836]

117. 2-acyl-glycerophospho-ethanolamine acyltransferase (n-C14:1) (2AGPEAT141)
   2-Acyl-sn-glycero-3-phosphoethanolamine (n-C14:1) + ATP + Tetradecenoate (n-C14:1) -> AMP + Phosphatidylethanolamine (ditetradec-7-enoyl, n-C14:1) + Diphosphate  (cytosol)
   Genes: aas [b2836]

118. Lysophospholipase L2 (2-acylglycerophosphoethanolamine, n-C16:1) (LPLIPAL2E161)
   2-Acyl-sn-glycero-3-phosphoethanolamine (n-C16:1) + H2O -> Sn-Glycero-3-phosphoethanolamine + H+ + Hexadecenoate (n-C16:1)  (cytosol)
   Genes: pldB [b3825]

119. Lysophospholipase L2 (2-acylglycerophosphoethanolamine, n-C18:1) (LPLIPAL2E181)
   2-Acyl-sn-glycero-3-phosphoethanolamine (n-C18:1) + H2O -> Sn-Glycero-3-phosphoethanolamine + H+ + Octadecenoate (n-C18:1)  (cytosol)
   Genes: pldB [b3825]

120. Lysophospholipase L2 (2-acylglycerophosphoglycerol, n-C18:0) (LPLIPAL2G180)
   2-Acyl-sn-glycero-3-phosphoglycerol (n-C18:0) + H2O -> Glycerophosphoglycerol + H+ + Octadecanoate (n-C18:0)  (cytosol)
   Genes: pldB [b3825]

121. Lysophospholipase L2 (2-acylglycerophosphoglycerol, n-C14:1) (LPLIPAL2G141)
   2-Acyl-sn-glycero-3-phosphoglycerol (n-C14:1) + H2O -> Glycerophosphoglycerol + H+ + Tetradecenoate (n-C14:1)  (cytosol)
   Genes: pldB [b3825]

122. Phospholipase A1 (phosphatidylethanolamine, n-C14:0) (periplasm) (PLIPA1E140pp)
   H2O + Phosphatidylethanolamine (ditetradecanoyl, n-C14:0) -> 2-Acyl-sn-glycero-3-phosphoethanolamine (n-C14:0) + H+ + Tetradecanoate (n-C14:0)  (periplasm)
   Genes: pldA [b3821]

123. Phospholipase A1 (phosphatidylethanolamine, n-C16:0) (periplasm) (PLIPA1E160pp), EC 3.1.1.32
   H2O + Phosphatidylethanolamine (dihexadecanoyl, n-C16:0) -> 2-Acyl-sn-glycero-3-phosphoethanolamine (n-C16:0) + H+ + Hexadecanoate (n-C16:0)  (periplasm)
   Genes: pldA [b3821]